One subsystem of model_Bpertussis_diamond_auto (BioSystemsUM/merlinv4_paper), a genome-scale metabolic model of an organism or community that the file does not name: 69 reactions and 104 genes.

1. D-Glycerate + ATP <=> 2-Phospho-D-glycerate + ADP, EC 2.7.1.165
   D-Glycerate + ATP <-> 2-Phospho-D-glycerate + ADP  (inside)
   Genes: BP3332

2. 2-Phospho-D-glycerate <=> 3-Phospho-D-glycerate, EC 5.4.2.12, 5.4.2.11
   2-Phospho-D-glycerate <-> 3-Phospho-D-glycerate  (inside)
   Genes: BP0607

3. ATP + 3-Phospho-D-glycerate <=> ADP + 3-Phospho-D-glyceroyl phosphate, EC 2.7.2.3
   ATP + 3-Phospho-D-glycerate <-> ADP + 3-Phospho-D-glyceroyl phosphate  (inside)
   Genes: BP1001

4. D-Glyceraldehyde 3-phosphate + Orthophosphate + NAD+ <=> 3-Phospho-D-glyceroyl phosphate + NADH + H+, EC 1.2.1.59, 1.2.1.12
   NAD+ + Orthophosphate + D-Glyceraldehyde 3-phosphate <-> H+ + NADH + 3-Phospho-D-glyceroyl phosphate  (inside)
   Genes: BP1000

5. 3-Phospho-D-glycerate + NAD+ <=> 3-Phosphonooxypyruvate + NADH + H+, EC 1.1.1.95
   NAD+ + 3-Phospho-D-glycerate <-> 3-Phosphonooxypyruvate + H+ + NADH  (inside)
   Genes: BP3271 or BP0155

6. O-Phospho-L-serine + 2-Oxoglutarate <=> 3-Phosphonooxypyruvate + L-Glutamate, EC 2.6.1.52
   O-Phospho-L-serine + 2-Oxoglutarate <-> 3-Phosphonooxypyruvate + L-Glutamate  (inside)
   Genes: BP0945

7. L-Glutamate + NADP+ + H2O <=> 2-Oxoglutarate + Ammonia + NADPH + H+, EC 1.4.1.4, 1.4.1.3, 1.4.1.13
   L-Glutamate + H2O + NADP+ <-> H+ + Ammonia + NADPH + 2-Oxoglutarate  (inside)
   Genes: BP1857

8. 2-Oxoglutarate + CoA + NAD+ <=> Succinyl-CoA + CO2 + NADH + H+, EC 1.2.4.2, 2.3.1.61, 1.8.1.4
   NAD+ + 2-Oxoglutarate + CoA <-> H+ + NADH + Succinyl-CoA + CO2  (inside)
   Genes: BP0618 or BP1126 or BP2120 or BP1124 or BP0995 or BP1729

9. Succinyl-CoA + (S)-Malate <=> Succinate + L-Malyl-CoA, EC 2.8.3.22
   (S)-Malate + Succinyl-CoA <-> L-Malyl-CoA + Succinate  (inside)
   Genes: BP0438

10. Succinyl-CoA + Mesaconate <=> Succinate + 2-Methylfumaryl-CoA, EC 2.8.3.26
   Mesaconate + Succinyl-CoA <-> Succinate + 2-Methylfumaryl-CoA  (inside)
   Genes: BP3849

11. Succinyl-CoA + Acetate <=> Acetyl-CoA + Succinate, EC 2.8.3.18
   Acetate + Succinyl-CoA <-> Succinate + Acetyl-CoA  (inside)
   Genes: BP2031

12. ATP + Acetyl-CoA + HCO3- <=> ADP + Orthophosphate + Malonyl-CoA, EC 6.4.1.2
   ATP + HCO3- + Acetyl-CoA <-> ADP + Malonyl-CoA + Orthophosphate  (inside)
   Genes: BP2996

13. ATP + Acetate + CoA <=> AMP + Diphosphate + Acetyl-CoA, EC 6.2.1.1
   Acetate + ATP + CoA <-> Diphosphate + AMP + Acetyl-CoA  (inside)
   Genes: BP2409

14. 3-Oxopropanoate + CoA + NADP+ <=> Acetyl-CoA + CO2 + NADPH + H+, EC 1.2.1.18
   NADP+ + 3-Oxopropanoate + CoA <-> H+ + NADPH + CO2 + Acetyl-CoA  (inside)
   Genes: BP2417

15. (S)-Malate + CoA <=> Acetyl-CoA + H2O + Glyoxylate, EC 2.3.3.9
   (S)-Malate + CoA <-> H2O + Glyoxylate + Acetyl-CoA  (inside)
   Genes: BP3680

16. L-Serine + Acetyl-CoA <=> O-Acetyl-L-serine + CoA, EC 2.3.1.30
   L-Serine + Acetyl-CoA <-> O-Acetyl-L-serine + CoA  (inside)
   Genes: BP1972

17. O-Acetyl-L-serine + Hydrogen sulfide <=> L-Cysteine + Acetate, EC 2.5.1.65, 2.5.1.47
   Hydrogen sulfide + O-Acetyl-L-serine <-> Acetate + L-Cysteine  (inside)
   Genes: BP3528 or BP0958

18. ATP + Acetate <=> ADP + Acetyl phosphate, EC 2.7.2.1, 2.7.2.15
   Acetate + ATP <-> ADP + Acetyl phosphate  (inside)
   Genes: BP1003

19. Acetyl-CoA + Orthophosphate <=> CoA + Acetyl phosphate, EC 2.3.1.8
   Orthophosphate + Acetyl-CoA <-> Acetyl phosphate + CoA  (inside)
   Genes: BP1004

20. (3S)-Citryl-CoA <=> Acetyl-CoA + Oxaloacetate, EC 4.1.3.34
   (3S)-Citryl-CoA <-> Oxaloacetate + Acetyl-CoA  (inside)
   Genes: BP1348

21. Pyruvate + CoA + NAD+ <=> Acetyl-CoA + CO2 + NADH + H+, EC 1.2.4.1, 2.3.1.12, 1.8.1.4
   NAD+ + Pyruvate + CoA <-> H+ + NADH + CO2 + Acetyl-CoA  (inside)
   Genes: BP1126 or BP0629 or BP0618 or BP2120 or BP0995 or BP1729 or BP0993 or BP1121

22. 3-Oxopropanoate + CoA + NAD+ <=> Acetyl-CoA + CO2 + NADH + H+, EC 1.2.1.27, 1.2.1.18
   NAD+ + 3-Oxopropanoate + CoA <-> H+ + NADH + CO2 + Acetyl-CoA  (inside)
   Genes: BP1615 or BP2417 or BP2417

23. Orthophosphate + Oxaloacetate <=> H2O + Phosphoenolpyruvate + CO2, EC 4.1.1.31
   Orthophosphate + Oxaloacetate <-> H2O + Phosphoenolpyruvate + CO2  (inside)
   Genes: BP0215

24. ATP + Pyruvate + H2O <=> AMP + Phosphoenolpyruvate + Orthophosphate, EC 2.7.9.2
   H2O + ATP + Pyruvate <-> Phosphoenolpyruvate + AMP + Orthophosphate  (inside)
   Genes: BP1436

25. 2-Phospho-D-glycerate <=> Phosphoenolpyruvate + H2O, EC 4.2.1.11
   2-Phospho-D-glycerate <-> Phosphoenolpyruvate + H2O  (inside)
   Genes: BP2386

26. ATP + Pyruvate <=> ADP + Phosphoenolpyruvate, EC 2.7.1.40
   ATP + Pyruvate <-> Phosphoenolpyruvate + ADP  (inside)
   Genes: BP3333

27. (S)-Malate + NAD+ <=> Oxaloacetate + NADH + H+, EC 1.1.1.37, 1.1.1.299
   NAD+ + (S)-Malate <-> H+ + NADH + Oxaloacetate  (inside)
   Genes: BP2365

28. ATP + Pyruvate + HCO3- <=> ADP + Orthophosphate + Oxaloacetate, EC 6.4.1.1
   ATP + Pyruvate + HCO3- <-> ADP + Orthophosphate + Oxaloacetate  (inside)
   Genes: (BP2996 and BP0884) or (BP0884 and BP0889) or (BP0884 and BP0449)

29. L-Aspartate + 2-Oxoglutarate <=> Oxaloacetate + L-Glutamate, EC 2.6.1.1
   L-Aspartate + 2-Oxoglutarate <-> L-Glutamate + Oxaloacetate  (inside)
   Genes: BP1795 or BP2858 or BP1185

30. Isocitrate <=> Succinate + Glyoxylate, EC 4.1.3.1
   Isocitrate <-> Glyoxylate + Succinate  (inside)
   Genes: BP2085

31. ATP + Succinate + CoA <=> ADP + Orthophosphate + Succinyl-CoA, EC 6.2.1.5
   ATP + Succinate + CoA <-> ADP + Orthophosphate + Succinyl-CoA  (inside)
   Genes: BP2540 and BP2541

32. Isocitrate + NADP+ <=> 2-Oxoglutarate + CO2 + NADPH + H+, EC 1.1.1.42
   NADP+ + Isocitrate <-> H+ + NADPH + 2-Oxoglutarate + CO2  (inside)
   Genes: BP2488

33. D-Fructose 1,6-bisphosphate + H2O <=> D-Fructose 6-phosphate + Orthophosphate, EC 3.1.3.11
   H2O + D-Fructose 1,6-bisphosphate <-> D-Fructose 6-phosphate + Orthophosphate  (inside)
   Genes: BP0868

34. D-Fructose 6-phosphate + D-Glyceraldehyde 3-phosphate <=> D-Erythrose 4-phosphate + D-Xylulose 5-phosphate, EC 2.2.1.1
   D-Fructose 6-phosphate + D-Glyceraldehyde 3-phosphate <-> D-Xylulose 5-phosphate + D-Erythrose 4-phosphate  (inside)
   Genes: BP0999

35. D-Ribulose 5-phosphate <=> D-Xylulose 5-phosphate, EC 5.1.3.1
   D-Ribulose 5-phosphate <-> D-Xylulose 5-phosphate  (inside)
   Genes: BP3266

36. beta-D-Fructose 6-phosphate + D-Glyceraldehyde 3-phosphate <=> D-Erythrose 4-phosphate + D-Xylulose 5-phosphate, EC 2.2.1.1
   beta-D-Fructose 6-phosphate + D-Glyceraldehyde 3-phosphate <-> D-Xylulose 5-phosphate + D-Erythrose 4-phosphate  (inside)
   Genes: BP0999

37. Sedoheptulose 7-phosphate + D-Glyceraldehyde 3-phosphate <=> D-Ribose 5-phosphate + D-Xylulose 5-phosphate, EC 2.2.1.1
   Sedoheptulose 7-phosphate + D-Glyceraldehyde 3-phosphate <-> D-Xylulose 5-phosphate + D-Ribose 5-phosphate  (inside)
   Genes: BP0999

38. D-Ribose 5-phosphate <=> D-Ribulose 5-phosphate, EC 5.3.1.6
   D-Ribose 5-phosphate <-> D-Ribulose 5-phosphate  (inside)
   Genes: BP2339

39. ATP + D-Ribose 5-phosphate <=> AMP + 5-Phospho-alpha-D-ribose 1-diphosphate, EC 2.7.6.1
   ATP + D-Ribose 5-phosphate <-> AMP + 5-Phospho-alpha-D-ribose 1-diphosphate  (inside)
   Genes: BP3125

40. Sedoheptulose 7-phosphate + D-Glyceraldehyde 3-phosphate <=> D-Erythrose 4-phosphate + beta-D-Fructose 6-phosphate, EC 2.2.1.2
   Sedoheptulose 7-phosphate + D-Glyceraldehyde 3-phosphate <-> beta-D-Fructose 6-phosphate + D-Erythrose 4-phosphate  (inside)
   Genes: BP1451

41. beta-D-Fructose 1,6-bisphosphate + H2O <=> beta-D-Fructose 6-phosphate + Orthophosphate, EC 3.1.3.11
   H2O + beta-D-Fructose 1,6-bisphosphate <-> beta-D-Fructose 6-phosphate + Orthophosphate  (inside)
   Genes: BP0868

42. alpha-D-Glucose 6-phosphate <=> beta-D-Fructose 6-phosphate, EC 5.3.1.9
   alpha-D-Glucose 6-phosphate <-> beta-D-Fructose 6-phosphate  (inside)
   Genes: BP3142

43. Sedoheptulose 1,7-bisphosphate + H2O <=> Sedoheptulose 7-phosphate + Orthophosphate, EC 3.1.3.11, 3.1.3.37
   H2O + Sedoheptulose 1,7-bisphosphate <-> Orthophosphate + Sedoheptulose 7-phosphate  (inside)
   Genes: BP0868

44. Butanoyl-CoA + NADP+ <=> Crotonoyl-CoA + NADPH + H+, EC 1.3.1.86
   NADP+ + Butanoyl-CoA <-> Crotonoyl-CoA + H+ + NADPH  (inside)
   Genes: BP0777

45. (S)-3-Hydroxybutanoyl-CoA <=> Crotonoyl-CoA + H2O, EC 4.2.1.17
   (S)-3-Hydroxybutanoyl-CoA <-> H2O + Crotonoyl-CoA  (inside)
   Genes: BP2677 or BP1782 or BP1808 or BP3198 or BP3277 or BP0309

46. Butanoyl-CoA + FAD <=> FADH2 + Crotonoyl-CoA, EC 1.3.8.1, 1.3.8.7, 1.3.3.6
   Butanoyl-CoA + FAD <-> Crotonoyl-CoA + FADH2  (inside)
   Genes: BP0670

47. 3-Hydroxypropanoate + CoA <=> 3-Hydroxypropionyl-CoA + H2O, EC 3.1.2.4
   3-Hydroxypropanoate + CoA <-> H2O + 3-Hydroxypropionyl-CoA  (inside)
   Genes: BP1446

48. 3-Hydroxypropionyl-CoA <=> Propenoyl-CoA + H2O, EC 4.2.1.116, 4.2.1.17
   3-Hydroxypropionyl-CoA <-> H2O + Propenoyl-CoA  (inside)
   Genes: BP0627 or BP1702 or BP0669 or BP2677 or BP3198 or BP0534 or BP3844 or BP3277 or BP0662 or BP3706

49. Propanoyl-CoA + NADP+ <=> Propenoyl-CoA + NADPH + H+, EC 1.3.1.84
   NADP+ + Propanoyl-CoA <-> H+ + NADPH + Propenoyl-CoA  (inside)
   Genes: BP0659

50. Electron-transferring flavoprotein + Propanoyl-CoA <=> Reduced electron-transferring flavoprotein + Propenoyl-CoA, EC 1.3.8.1
   Propanoyl-CoA + Electron-transferring flavoprotein <-> Reduced electron-transferring flavoprotein + Propenoyl-CoA  (inside)
   Genes: BP0964 or BP0310

51. 2 Hydrogen peroxide <=> Oxygen + 2 H2O, EC 1.11.1.21, 1.11.1.6
   2 Hydrogen peroxide <-> 2 H2O + Oxygen  (inside)
   Genes: BP3852

52. D-Glycerate + NAD+ <=> Hydroxypyruvate + NADH + H+, EC 1.1.1.81, 1.1.1.29, 1.1.1.26
   D-Glycerate + NAD+ <-> H+ + NADH + Hydroxypyruvate  (inside)
   Genes: BP2304 or BP0283

53. (R)-3-Hydroxybutanoyl-CoA + NADP+ <=> Acetoacetyl-CoA + NADPH + H+, EC 1.1.1.36
   (R)-3-Hydroxybutanoyl-CoA + NADP+ <-> H+ + Acetoacetyl-CoA + NADPH  (inside)
   Genes: BP3244 or BP0219 or BP2094

54. (S)-3-Hydroxybutanoyl-CoA + NAD+ <=> Acetoacetyl-CoA + NADH + H+, EC 1.1.1.35
   NAD+ + (S)-3-Hydroxybutanoyl-CoA <-> H+ + Acetoacetyl-CoA + NADH  (inside)
   Genes: BP2770

55. O-Phospho-L-serine + H2O <=> L-Serine + Orthophosphate, EC 3.1.3.3
   H2O + O-Phospho-L-serine <-> L-Serine + Orthophosphate  (inside)
   Genes: BP0863 or BP1455

56. 5,10-Methylenetetrahydrofolate + Glycine + H2O <=> Tetrahydrofolate + L-Serine, EC 2.1.2.1
   Glycine + H2O + 5,10-Methylenetetrahydrofolate <-> L-Serine + Tetrahydrofolate  (inside)
   Genes: BP2952

57. L-Serine <=> Pyruvate + Ammonia, EC 4.3.1.19, 4.3.1.17
   L-Serine <-> Ammonia + Pyruvate  (inside)
   Genes: BP0139 or BP1258 or BP0798 or BP0798

58. (S)-Malate + NADP+ <=> Pyruvate + CO2 + NADPH + H+, EC 1.1.1.40
   NADP+ + (S)-Malate <-> H+ + NADPH + Pyruvate + CO2  (inside)
   Genes: BP1120 or BP1064 or BP3456

59. Glycine + Tetrahydrofolate + NAD+ <=> 5,10-Methylenetetrahydrofolate + Ammonia + CO2 + NADH + H+, EC 1.4.4.2, 2.1.2.10, 1.8.1.4
   Glycine + NAD+ + Tetrahydrofolate <-> H+ + Ammonia + NADH + CO2 + 5,10-Methylenetetrahydrofolate  (inside)
   Genes: BP0995 or BP1729 or BP1126 or BP0618 or BP0197 or BP0195 or BP2120

60. 5-Methyltetrahydrofolate + NAD+ <=> 5,10-Methylenetetrahydrofolate + NADH + H+, EC 1.5.1.20
   NAD+ + 5-Methyltetrahydrofolate <-> H+ + NADH + 5,10-Methylenetetrahydrofolate  (inside)
   Genes: BP3066

61. 2-Phosphoglycolate + H2O <=> Glycolate + Orthophosphate, EC 3.1.3.18
   H2O + 2-Phosphoglycolate <-> Glycolate + Orthophosphate  (inside)
   Genes: BP3265 or BP0941

62. L-threo-3-Methylaspartate <=> Mesaconate + Ammonia, EC 4.3.1.2
   L-threo-3-Methylaspartate <-> Ammonia + Mesaconate  (inside)
   Genes: BP3177 or BP0806

63. D-Glyceraldehyde 3-phosphate <=> Glycerone phosphate, EC 5.3.1.1
   D-Glyceraldehyde 3-phosphate <-> Glycerone phosphate  (inside)
   Genes: BP0801

64. (S)-Malate <=> Fumarate + H2O, EC 4.2.1.2
   (S)-Malate <-> H2O + Fumarate  (inside)
   Genes: BP0248

65. Citrate <=> Isocitrate, EC 4.2.1.3
   Citrate <-> Isocitrate  (inside)
   Genes: BP2369 or BP2014 or BP2021

66. S-(Hydroxymethyl)glutathione + NAD+ <=> S-Formylglutathione + NADH + H+, EC 1.1.1.284
   NAD+ + S-(Hydroxymethyl)glutathione <-> H+ + S-Formylglutathione + NADH  (inside)
   Genes: BP3751

67. S-Formylglutathione + H2O <=> Formate + Glutathione, EC 3.1.2.12
   H2O + S-Formylglutathione <-> Formate + Glutathione  (inside)
   Genes: BP3750

68. Glutathione + Formaldehyde <=> S-(Hydroxymethyl)glutathione, EC 4.4.1.22
   Formaldehyde + Glutathione <-> S-(Hydroxymethyl)glutathione  (inside)

69. Formate + NAD+ <=> H+ + CO2 + NADH, EC 1.17.1.9
   NAD+ + Formate <-> H+ + NADH + CO2  (inside)
   Genes: BP1513 or BP1472

Subsystem: Carbon metabolism